Organism: Homo sapiens
Category: Metabolic

Description
A triglyceride (TG, triacylglycerol, TAG, or triacylglyceride) is an ester derived from glycerol and three fatty acids. Triglycerides are the main constituents of body fat in humans and other animals, as well as vegetable fat. They are also present in the blood to enable the bidirectional transference of adipose fat and blood glucose from the liver, and are a major component of human skin oils. (Wikipedia) De novo biosynthesis of triglycerides is also known as the phosphatidic acid pathway, and it is mainly associated with the liver and adipose tissue. All membrane-localized enzymes are coloured dark green in the image. First, dihydroxyacetone phosphate (or glycerone phosphate) from glycolysis is used by the cytosolic enzyme glycerol-3-phosphate dehydrogenase [NAD(+)] to synthesize sn-glycerol 3-phosphate. Second, the mitochondrial outer membrane enzyme glycerol-3-phosphate acyltransferase esterifies an acyl-group to the sn-1 position of sn-glycerol 3-phosphate to form 1-acyl-sn-glycerol 3-phosphate (lysophosphatidic acid or LPA). The next three steps are localized to the endoplasmic reticulum membrane. The enzyme 1-acyl-sn-glycerol-3-phosphate acyltransferase converts LPA into phosphatidic acid (1,2-diacyl-sn-glycerol 3-phosphate) by esterifying an acyl-group to the sn-2 position of the glycerol backbone. Next, magnesium-dependent phosphatidate phosphatase catalyzes the conversion of phosphatidic acid into diacylglycerol. Last, the enzyme diacylglycerol O-acyltransferase synthesizes triacylglycerol from diacylglycerol and a fatty acyl-CoA.

Reactions and transport
1. NADH + Dihydroxyacetone phosphate + Hydrogen Ion => NAD + Glycerol 3-phosphate; catalyst: Glycerol-3-phosphate dehydrogenase [NAD(+)], cytoplasmic (GPD1)
2. Isoheneicosanoyl-CoA + Glycerol 3-phosphate => Coenzyme A + LPA(i-21:0/0:0); catalyst: Glycerol-3-phosphate acyltransferase 1, mitochondrial (GPAM)
3. LPA(i-21:0/0:0) + Isotridecanoyl-CoA => Coenzyme A + PA(i-21:0/i-13:0); catalyst: 1-acyl-sn-glycerol-3-phosphate acyltransferase alpha (AGPAT1)
4. PA(i-21:0/i-13:0) + Water => DG(i-21:0/i-13:0/0:0) + Phosphate; catalyst: Phosphatidate phosphatase LPIN1 (LPIN1)
5. Eicosanoyl-CoA + DG(i-21:0/i-13:0/0:0) => Coenzyme A + TG(i-21:0/i-13:0/20:0); catalyst: Diacylglycerol O-acyltransferase 1 (DGAT1)

Linked pathways
Glycolysis via Dihydroxyacetone phosphate

Proteins
Glycerol-3-phosphate acyltransferase 1, mitochondrial (GPAM, Q9HCL2); Glycerol-3-phosphate dehydrogenase [NAD(+)], cytoplasmic (GPD1, P21695); 1-acyl-sn-glycerol-3-phosphate acyltransferase alpha (AGPAT1, Q99943); Diacylglycerol O-acyltransferase 1 (DGAT1, O75907); Phosphatidate phosphatase LPIN1 (LPIN1, Q14693)

Metabolites
Coenzyme A; DG(i-21:0/i-13:0/0:0); Dihydroxyacetone phosphate; Eicosanoyl-CoA; Glycerol 3-phosphate; Hydrogen Ion; Isoheneicosanoyl-CoA; Isotridecanoyl-CoA; LPA(i-21:0/0:0); NAD; NADH; PA(i-21:0/i-13:0); Phosphate; TG(i-21:0/i-13:0/20:0); Water

References
PMID 18238778, PMID 21873652, PMID 16214399, PMID 8944226, PMID 24549054, PMID 7772607, PMID 14702039, PMID 17974005

Pathway: De Novo Triacylglycerol Biosynthesis TG(i-21:0/i-13:0/20:0) (SMP0041268, PW042172)